SRR9275132.asm1 (Gibbons-Lab/2021_microbiome_course_data): Folate biosynthesis
Organism: an organism or community that the file does not name
5 reactions and 5 genes.
The model file names no subsystems; reactions are grouped by the subsystem or pathway that their identifiers have in BiGG, VMH, KEGG or MetaCyc, so a group may be only a fragment of its pathway.

1. Dihydrofolate:NAD+ oxidoreductase, EC 1.5.1.3
   Folate + H+ + NADH -> 7,8-Dihydrofolate + NAD+  (cytosol)
   Genes: k141_820_9 or k141_847_275
   KEGG R02235; MetaNetX MNXR97399

2. Dihydroneopterin aldolase
   Dihydroneopterin -> 2 Amino 4 hydroxy 6 hydroxymethyl 7 8 dihydropteridine + Glycolaldehyde  (cytosol)
   Genes: k141_386_299
   MetaNetX MNXR138235

3. Dihydropteroate synthase
   2 Amino 4 hydroxy 6 hydroxymethyl 7 8 dihydropteridine + 4-Aminobenzoate -> Dihydropteroate + H2O  (cytosol)
   Genes: k141_702_55 or k141_891_3
   MetaNetX MNXR142732

4. 5,6,7,8-Tetrahydrofolate:NAD+ oxidoreductase, EC 1.5.1.3
   Folate + 2 H+ + 2 NADH -> 2 NAD+ + 5,6,7,8-Tetrahydrofolate  (cytosol)
   Genes: k141_820_9 or k141_847_275
   KEGG R00937; MetaNetX MNXR104809

5. 5,6,7,8-Tetrahydrofolate:NADP+ oxidoreductase, EC 1.5.1.3
   Folate + 2 H+ + 2 NADPH -> 2 NADP+ + 5,6,7,8-Tetrahydrofolate  (cytosol)
   Genes: k141_820_9 or k141_847_275
   KEGG R00940; MetaNetX MNXR104810